Pathway: Biosynthesis of secondary metabolites - Sinorhizobium fredii HH103 (part 1 of 3)
KEGG pathway sfh01110
Organism: Sinorhizobium fredii HH103 (Prokaryotes > Bacteria > Alphaproteobacteria > Sinorhizobium)
Projected from a reference pathway through KEGG orthologs, so not all of it need apply to this organism.
Class: Pathway map

Valine/isoleucine biosynthesis, pyruvate => valine / 2-oxobutanoate => isoleucine (module M00019, complete in this genome):
1. Pyruvate <=> (S)-2-Acetolactate. (S)-2-Acetolactate + CO2 <=> 2 Pyruvate (R00226, EC 2.2.1.6). Catalysed by acetolactate synthase I/II/III large subunit: ilvB1 (SFHH103_00218), ilvB2 (SFHH103_01283), ilvI (SFHH103_01953), ilvG (SFHH103_02033), SFHH103_03104, SFHH103_06239, ilvG (SFHH103_06460); acetolactate synthase I/III small subunit: ilvH (SFHH103_01952).
2. (S)-2-Acetolactate <=> 3-Hydroxy-3-methyl-2-oxobutanoic acid (R05071, EC 1.1.1.86). Catalysed by ketol-acid reductoisomerase: ilvC (SFHH103_01908).
3. 3-Hydroxy-3-methyl-2-oxobutanoic acid <=> (R)-2,3-Dihydroxy-3-methylbutanoate. (R)-2,3-Dihydroxy-3-methylbutanoate + NADP+ <=> 3-Hydroxy-3-methyl-2-oxobutanoic acid + NADPH + H+ (R04440, EC 1.1.1.86). Catalysed by ketol-acid reductoisomerase: ilvC.
- Alternative to steps 2-3: (S)-2-Acetolactate => (R)-2,3-Dihydroxy-3-methylbutanoate. (R)-2,3-Dihydroxy-3-methylbutanoate + NADP+ <=> (S)-2-Acetolactate + NADPH + H+ (R04439, EC 1.1.1.86). Catalysed by ketol-acid reductoisomerase: ilvC.
4. (R)-2,3-Dihydroxy-3-methylbutanoate <=> 3-Methyl-2-oxobutanoic acid. (R)-2,3-Dihydroxy-3-methylbutanoate <=> 3-Methyl-2-oxobutanoic acid + H2O (R04441, EC 4.2.1.9). Catalysed by dihydroxy-acid dehydratase: ilvD1 (SFHH103_02889).
5. 3-Methyl-2-oxobutanoic acid <=> L-Valine. L-Valine + 2-Oxoglutarate <=> 3-Methyl-2-oxobutanoic acid + L-Glutamate (R01214, EC 2.6.1.42). Catalysed by branched-chain amino acid aminotransferase: ilve1 (SFHH103_00666), ilve3 (SFHH103_03785).
6. New starting compound: 2-Oxobutanoate <=> (S)-2-Aceto-2-hydroxybutanoate. Pyruvate + 2-Oxobutanoate <=> (S)-2-Aceto-2-hydroxybutanoate + CO2 (R08648, EC 2.2.1.6). Catalysed by acetolactate synthase I/II/III large subunit: ilvB1, ilvB2, ilvI, ilvG, SFHH103_03104, SFHH103_06239; acetolactate synthase I/III small subunit: ilvH.
7. (S)-2-Aceto-2-hydroxybutanoate <=> (R)-3-Hydroxy-3-methyl-2-oxopentanoate (R05069, EC 1.1.1.86). Catalysed by ketol-acid reductoisomerase: ilvC.
8. (R)-3-Hydroxy-3-methyl-2-oxopentanoate <=> (R)-2,3-Dihydroxy-3-methylpentanoate. (R)-2,3-Dihydroxy-3-methylpentanoate + NADP+ <=> (R)-3-Hydroxy-3-methyl-2-oxopentanoate + NADPH + H+ (R05068, EC 1.1.1.86). Catalysed by ketol-acid reductoisomerase: ilvC.
9. (R)-2,3-Dihydroxy-3-methylpentanoate <=> (S)-3-Methyl-2-oxopentanoic acid. (R)-2,3-Dihydroxy-3-methylpentanoate <=> (S)-3-Methyl-2-oxopentanoic acid + H2O (R05070, EC 4.2.1.9). Catalysed by dihydroxy-acid dehydratase: ilvD1.
10. (S)-3-Methyl-2-oxopentanoic acid <=> L-Isoleucine. L-Isoleucine + 2-Oxoglutarate <=> (S)-3-Methyl-2-oxopentanoic acid + L-Glutamate (R02199, EC 2.6.1.42). Catalysed by branched-chain amino acid aminotransferase: ilve1, ilve3.

Histidine biosynthesis, PRPP => histidine (module M00026, complete in this genome):
1. 5-Phospho-alpha-D-ribose 1-diphosphate <=> 1-(5-Phospho-D-ribosyl)-ATP. 1-(5-Phospho-D-ribosyl)-ATP + Diphosphate <=> ATP + 5-Phospho-alpha-D-ribose 1-diphosphate (R01071, EC 2.4.2.17). Catalysed by ATP phosphoribosyltransferase: hisG (SFHH103_00471); ATP phosphoribosyltransferase regulatory subunit: hisZ (SFHH103_00470).
2. 1-(5-Phospho-D-ribosyl)-ATP <=> Phosphoribosyl-AMP. 1-(5-Phospho-D-ribosyl)-ATP + H2O <=> Phosphoribosyl-AMP + Diphosphate (R04035, EC 3.6.1.31). Catalysed by phosphoribosyl-ATP pyrophosphohydrolase: hisE (SFHH103_03548).
3. Phosphoribosyl-AMP <=> 5-(5-Phospho-D-ribosylaminoformimino)-1-(5-phosphoribosyl)-imidazole-4-carboxamide. Phosphoribosyl-AMP + H2O <=> 5-(5-Phospho-D-ribosylaminoformimino)-1-(5-phosphoribosyl)-imidazole-4-carboxamide (R04037, EC 3.5.4.19). Catalysed by phosphoribosyl-AMP cyclohydrolase: hisI (SFHH103_01141).
4. 5-(5-Phospho-D-ribosylaminoformimino)-1-(5-phosphoribosyl)-imidazole-4-carboxamide <=> N-(5'-Phospho-D-1'-ribulosylformimino)-5-amino-1-(5''-phospho-D-ribosyl)-4-imidazolecarboxamide (R04640, EC 5.3.1.16). Catalysed by phosphoribosylformimino-5-aminoimidazole carboxamide ribotide isomerase: hisA (SFHH103_03550).
5. N-(5'-Phospho-D-1'-ribulosylformimino)-5-amino-1-(5''-phospho-D-ribosyl)-4-imidazolecarboxamide <=> D-erythro-1-(Imidazol-4-yl)glycerol 3-phosphate. N-(5'-Phospho-D-1'-ribulosylformimino)-5-amino-1-(5''-phospho-D-ribosyl)-4-imidazolecarboxamide + L-Glutamine <=> D-erythro-1-(Imidazol-4-yl)glycerol 3-phosphate + 1-(5'-Phosphoribosyl)-5-amino-4-imidazolecarboxamide + L-Glutamate (R04558, EC 4.3.2.10). Catalysed by imidazole glycerol-phosphate synthase subunit HisF: hisF (SFHH103_03549); imidazole glycerol-phosphate synthase subunit HisH: hisH (SFHH103_03551).
6. D-erythro-1-(Imidazol-4-yl)glycerol 3-phosphate <=> 3-(Imidazol-4-yl)-2-oxopropyl phosphate. D-erythro-1-(Imidazol-4-yl)glycerol 3-phosphate <=> 3-(Imidazol-4-yl)-2-oxopropyl phosphate + H2O (R03457, EC 4.2.1.19). Catalysed by imidazoleglycerol-phosphate dehydratase: hisB (SFHH103_03553).
7. 3-(Imidazol-4-yl)-2-oxopropyl phosphate <=> L-Histidinol phosphate. L-Histidinol phosphate + 2-Oxoglutarate <=> 3-(Imidazol-4-yl)-2-oxopropyl phosphate + L-Glutamate (R03243, EC 2.6.1.9). Catalysed by histidinol-phosphate aminotransferase: hisc1 (SFHH103_00744), hisc3 (SFHH103_02633), hisc5 (SFHH103_03297).
8. L-Histidinol phosphate <=> L-Histidinol. L-Histidinol phosphate + H2O <=> L-Histidinol + Orthophosphate (R03013, EC 3.1.3.15). Catalysed by histidinol-phosphatase: SFHH103_02883.
9. L-Histidinol <=> L-Histidinal. L-Histidinol + NAD+ <=> L-Histidinal + NADH + H+ (R03012, EC 1.1.1.23). Catalysed by histidinol dehydrogenase: hisD (SFHH103_00262).
10. L-Histidinal <=> L-Histidine. L-Histidinal + H2O + NAD+ <=> L-Histidine + NADH + H+ (R01163, EC 1.1.1.23). Catalysed by histidinol dehydrogenase: hisD.

Shikimate pathway, phosphoenolpyruvate + erythrose-4P => chorismate (module M00022, complete in this genome):
1. Phosphoenolpyruvate + D-Erythrose 4-phosphate <=> 2-Dehydro-3-deoxy-D-arabino-heptonate 7-phosphate. Phosphoenolpyruvate + D-Erythrose 4-phosphate + H2O <=> 2-Dehydro-3-deoxy-D-arabino-heptonate 7-phosphate + Orthophosphate (R01826, EC 2.5.1.54). Catalysed by 3-deoxy-7-phosphoheptulonate synthase: dhs (SFHH103_01580), SFHH103_06731.
2. 2-Dehydro-3-deoxy-D-arabino-heptonate 7-phosphate <=> 3-Dehydroquinate. 2-Dehydro-3-deoxy-D-arabino-heptonate 7-phosphate <=> 3-Dehydroquinate + Orthophosphate (R03083, EC 4.2.3.4). Catalysed by 3-dehydroquinate synthase: aroB (SFHH103_02646).
3. 3-Dehydroquinate <=> 3-Dehydroshikimate. 3-Dehydroquinate <=> 3-Dehydroshikimate + H2O (R03084, EC 4.2.1.10). Catalysed by 3-dehydroquinate dehydratase II: aroQ (SFHH103_01045).
4. 3-Dehydroshikimate <=> Shikimate. Shikimate + NADP+ <=> 3-Dehydroshikimate + NADPH + H+ (R02413, EC 1.1.1.25). Catalysed by shikimate dehydrogenase: aroE (SFHH103_03501).
5. Shikimate <=> Shikimate 3-phosphate. ATP + Shikimate <=> ADP + Shikimate 3-phosphate (R02412, EC 2.7.1.71). Catalysed by shikimate kinase: aroK (SFHH103_02647).
6. Shikimate 3-phosphate <=> 5-O-(1-Carboxyvinyl)-3-phosphoshikimate. Phosphoenolpyruvate + Shikimate 3-phosphate <=> Orthophosphate + 5-O-(1-Carboxyvinyl)-3-phosphoshikimate (R03460, EC 2.5.1.19). Catalysed by 3-phosphoshikimate 1-carboxyvinyltransferase: aroA (SFHH103_03818).
7. 5-O-(1-Carboxyvinyl)-3-phosphoshikimate <=> Chorismate. 5-O-(1-Carboxyvinyl)-3-phosphoshikimate <=> Chorismate + Orthophosphate (R01714, EC 4.2.3.5). Catalysed by chorismate synthase: aroC (SFHH103_00578).

Tryptophan biosynthesis, chorismate => tryptophan (module M00023, complete in this genome):
1. Chorismate <=> Anthranilate. Chorismate + Ammonia <=> Anthranilate + Pyruvate + H2O (R00985, EC 4.1.3.27). Catalysed by anthranilate synthase: trpE (SFHH103_02222). Alternatively: Chorismate + L-Glutamine <=> Anthranilate + Pyruvate + L-Glutamate (R00986, EC 4.1.3.27). Catalysed by anthranilate synthase: trpE.
2. Anthranilate <=> N-(5-Phospho-D-ribosyl)anthranilate. N-(5-Phospho-D-ribosyl)anthranilate + Diphosphate <=> Anthranilate + 5-Phospho-alpha-D-ribose 1-diphosphate (R01073, EC 2.4.2.18). Catalysed by anthranilate phosphoribosyltransferase: trpD (SFHH103_01355).
3. N-(5-Phospho-D-ribosyl)anthranilate <=> 1-(2-Carboxyphenylamino)-1-deoxy-D-ribulose 5-phosphate (R03509, EC 5.3.1.24). Catalysed by phosphoribosylanthranilate isomerase: trpF (SFHH103_03526).
4. 1-(2-Carboxyphenylamino)-1-deoxy-D-ribulose 5-phosphate <=> Indoleglycerol phosphate. 1-(2-Carboxyphenylamino)-1-deoxy-D-ribulose 5-phosphate <=> Indoleglycerol phosphate + CO2 + H2O (R03508, EC 4.1.1.48). Catalysed by indole-3-glycerol phosphate synthase: trpC (SFHH103_01354).
5. Indoleglycerol phosphate <=> L-Tryptophan. L-Serine + Indoleglycerol phosphate <=> L-Tryptophan + D-Glyceraldehyde 3-phosphate + H2O (R02722, EC 4.2.1.20). Catalysed by tryptophan synthase alpha chain: trpA (SFHH103_03528); tryptophan synthase beta chain: trpB (SFHH103_03527).

Glyoxylate cycle (module M00012, complete in this genome):
1. Acetyl-CoA + Oxaloacetate <=> Citrate. Citrate + CoA <=> Acetyl-CoA + H2O + Oxaloacetate (R00351, EC 2.3.3.1). Catalysed by citrate synthase: gltA (SFHH103_01231), SFHH103_05136.
2. Citrate <=> cis-Aconitate. Citrate <=> cis-Aconitate + H2O (R01325, EC 4.2.1.3). Catalysed by aconitate hydratase: acnA (SFHH103_03259), acnA (SFHH103_06371).
3. cis-Aconitate <=> Isocitrate. Isocitrate <=> cis-Aconitate + H2O (R01900, EC 4.2.1.3). Catalysed by aconitate hydratase: acnA.
4. Isocitrate <=> Glyoxylate. Isocitrate <=> Succinate + Glyoxylate (R00479, EC 4.1.3.1). Catalysed by isocitrate/methylisocitrate lyase: SFHH103_01334.
5. Acetyl-CoA + Glyoxylate <=> (S)-Malate. (S)-Malate + CoA <=> Acetyl-CoA + H2O + Glyoxylate (R00472, EC 2.3.3.9). Catalysed by malate synthase: glcB (SFHH103_03559).
6. (S)-Malate <=> Oxaloacetate. (S)-Malate + NAD+ <=> Oxaloacetate + NADH + H+ (R00342, EC 1.1.1.37). Catalysed by malate dehydrogenase: mdh (SFHH103_03162).

Threonine biosynthesis, aspartate => homoserine => threonine (module M00018, complete in this genome):
1. L-Aspartate <=> 4-Phospho-L-aspartate. ATP + L-Aspartate <=> ADP + 4-Phospho-L-aspartate (R00480, EC 2.7.2.4). Catalysed by aspartate kinase: lysC (SFHH103_02584).
2. 4-Phospho-L-aspartate <=> L-Aspartate 4-semialdehyde. L-Aspartate 4-semialdehyde + Orthophosphate + NADP+ <=> 4-Phospho-L-aspartate + NADPH + H+ (R02291, EC 1.2.1.11). Catalysed by aspartate-semialdehyde dehydrogenase: SFHH103_03469.
3. L-Aspartate 4-semialdehyde <=> L-Homoserine. L-Homoserine + NAD+ <=> L-Aspartate 4-semialdehyde + NADH + H+ (R01773, EC 1.1.1.3). Catalysed by homoserine dehydrogenase: thrA (SFHH103_01301), hom (SFHH103_06563). Alternatively: L-Homoserine + NADP+ <=> L-Aspartate 4-semialdehyde + NADPH + H+ (R01775, EC 1.1.1.3). Catalysed by homoserine dehydrogenase: thrA, hom.
4. L-Homoserine <=> O-Phospho-L-homoserine. ATP + L-Homoserine <=> ADP + O-Phospho-L-homoserine (R01771, EC 2.7.1.39). Catalysed by homoserine kinase type II: thrB (SFHH103_00590), thrB (SFHH103_06566).
5. O-Phospho-L-homoserine <=> L-Threonine. O-Phospho-L-homoserine + H2O <=> L-Threonine + Orthophosphate (R01466, EC 4.2.3.1). Catalysed by threonine synthase: thrC (SFHH103_00598).

Trehalose biosynthesis, D-glucose-1P => trehalose (module M00565, complete in this genome):
1. D-Glucose 1-phosphate <=> ADP-glucose. ATP + D-Glucose 1-phosphate <=> Diphosphate + ADP-glucose (R00948, EC 2.7.7.27). Catalysed by glucose-1-phosphate adenylyltransferase: glgC (SFHH103_02903).
2. ADP-glucose <=> Amylose. ADP-glucose + Amylose <=> ADP + Amylose (R02421, EC 2.4.1.21). Catalysed by starch synthase: glga3 (SFHH103_02904), glgA (SFHH103_06056).
3. Amylose <=> Starch (R02110, EC 2.4.1.18). Catalysed by 1,4-alpha-glucan branching enzyme: glgB (SFHH103_02902).
4. Starch <=> Maltodextrin. Starch + n H2O <=> (n+1) Maltodextrin (R11261, EC 3.2.1.68). Catalysed by isoamylase: glgX (SFHH103_06043).
5. Maltodextrin <=> 1-alpha-D-[(1->4)-alpha-D-Glucosyl](n-1)-alpha-D-glucopyranoside (R01824, EC 5.4.99.15). Catalysed by (1->4)-alpha-D-glucan 1-alpha-D-glucosylmutase: treY (SFHH103_05482).
6. 1-alpha-D-[(1->4)-alpha-D-Glucosyl](n-1)-alpha-D-glucopyranoside <=> alpha,alpha-Trehalose. 1-alpha-D-[(1->4)-alpha-D-Glucosyl](n-1)-alpha-D-glucopyranoside + H2O <=> alpha,alpha-Trehalose + Maltodextrin (R11256, EC 3.2.1.141). Catalysed by maltooligosyltrehalose trehalohydrolase: SFHH103_06044.

Leucine biosynthesis, 2-oxoisovalerate => 2-oxoisocaproate (module M00432, complete in this genome):
1. 3-Methyl-2-oxobutanoic acid + Acetyl-CoA <=> alpha-Isopropylmalate. alpha-Isopropylmalate + CoA <=> Acetyl-CoA + 3-Methyl-2-oxobutanoic acid + H2O (R01213, EC 2.3.3.13). Catalysed by 2-isopropylmalate synthase: leua1 (SFHH103_00798), leua3 (SFHH103_02216).
2. alpha-Isopropylmalate <=> (2R,3S)-3-Isopropylmalate. alpha-Isopropylmalate <=> 2-Isopropylmaleate + H2O (R03968, EC 4.2.1.33). Catalysed by 3-isopropylmalate/(R)-2-methylmalate dehydratase large subunit: leuC (SFHH103_03173); 3-isopropylmalate/(R)-2-methylmalate dehydratase small subunit: leuD (SFHH103_03188). Then: (2R,3S)-3-Isopropylmalate <=> 2-Isopropylmaleate + H2O (R04001, EC 4.2.1.33). Catalysed by 3-isopropylmalate/(R)-2-methylmalate dehydratase large subunit: leuC; 3-isopropylmalate/(R)-2-methylmalate dehydratase small subunit: leuD.
3. (2R,3S)-3-Isopropylmalate => 4-Methyl-2-oxopentanoate. (2R,3S)-3-Isopropylmalate + NAD+ <=> (2S)-2-Isopropyl-3-oxosuccinate + NADH + H+ (R04426, EC 1.1.1.85). Catalysed by 3-isopropylmalate dehydrogenase: leuB (SFHH103_03466). Then: 4-Methyl-2-oxopentanoate + CO2 <=> (2S)-2-Isopropyl-3-oxosuccinate (R01652). Non-enzymatic.

Tyrosine biosynthesis, chorismate => arogenate => tyrosine (module M00040, complete in this genome):
1. Chorismate <=> Prephenate (R01715, EC 5.4.99.5). Catalysed by chorismate mutase: tyrA (SFHH103_03246).
2. Prephenate <=> L-Arogenate. Oxaloacetate + L-Arogenate <=> L-Aspartate + Prephenate (R01731, EC 2.6.1.57). Catalysed by aromatic-amino-acid transaminase: SFHH103_03882.
3. L-Arogenate <=> L-Tyrosine. L-Arogenate + NAD+ <=> L-Tyrosine + CO2 + NADH + H+ (R00732, EC 1.3.1.43). Catalysed by cyclohexadieny/prephenate dehydrogenase: tyrC (SFHH103_02632).

Cysteine biosynthesis, serine => cysteine (module M00021, complete in this genome):
1. L-Serine <=> O-Acetyl-L-serine. L-Serine + Acetyl-CoA <=> O-Acetyl-L-serine + CoA (R00586, EC 2.3.1.30). Catalysed by serine O-acetyltransferase: cyse1 (SFHH103_01206), cyse3 (SFHH103_02933).
2. O-Acetyl-L-serine + Hydrogen sulfide <=> L-Cysteine. O-Acetyl-L-serine + Hydrogen sulfide <=> L-Cysteine + Acetate (R00897, EC 2.5.1.47). Catalysed by cysteine synthase: cysK2 (SFHH103_01390), cysK1 (SFHH103_03935).

Photorespiration (module M00532, partly present):
1. D-Ribulose 1,5-bisphosphate <=> 2-Phosphoglycolate + 3-Phospho-D-glycerate. D-Ribulose 1,5-bisphosphate + Oxygen <=> 3-Phospho-D-glycerate + 2-Phosphoglycolate (R03140, EC 4.1.1.39). Catalysed by ribulose-bisphosphate carboxylase large chain: cbbL (SFHH103_05883); ribulose-bisphosphate carboxylase small chain: cbbS (SFHH103_05884).
2. 2-Phosphoglycolate <=> Glycolate. 2-Phosphoglycolate + H2O <=> Glycolate + Orthophosphate (R01334, EC 3.1.3.18). Catalysed by phosphoglycolate phosphatase: SFHH103_00493, cbbZ (SFHH103_01584).
3. Glycolate + Oxygen <=> Glyoxylate + Hydrogen peroxide (R00475, EC 1.1.3.15). Catalysed by glycolate dehydrogenase FAD-linked subunit: glcD (SFHH103_00460); glycolate dehydrogenase FAD-binding subunit: glcE (SFHH103_00461); glycolate dehydrogenase iron-sulfur subunit: glcF (SFHH103_00463).
4. Hydrogen peroxide <=> Oxygen. 2 Hydrogen peroxide <=> Oxygen + 2 H2O (R00009, EC 1.11.1.6). Catalysed by catalase: catC (SFHH103_06054).
5. From the product of step 3: Glyoxylate + L-Glutamate <=> 2-Oxoglutarate + Glycine. Glycine + 2-Oxoglutarate <=> Glyoxylate + L-Glutamate (R00372, EC 2.6.1.44). Catalysed by alanine-glyoxylate transaminase / serine-glyoxylate transaminase / serine-pyruvate transaminase: sgaA (SFHH103_02473).
- Alternative to step 5: Glyoxylate => Glycine. L-Alanine + Glyoxylate <=> Pyruvate + Glycine (R00369, EC 2.6.1.44). Catalysed by alanine-glyoxylate transaminase / serine-glyoxylate transaminase / serine-pyruvate transaminase: sgaA.
6. Glycine <=> L-Serine. 5,10-Methylenetetrahydrofolate + Glycine + H2O <=> Tetrahydrofolate + L-Serine (R00945, EC 2.1.2.1). Catalysed by glycine hydroxymethyltransferase: glyA (SFHH103_00889).
7. L-Serine + Glyoxylate <=> Hydroxypyruvate + Glycine (R00588, EC 2.6.1.45). Catalysed by alanine-glyoxylate transaminase / serine-glyoxylate transaminase / serine-pyruvate transaminase: sgaA.
8. Hydroxypyruvate <=> D-Glycerate. D-Glycerate + NAD+ <=> Hydroxypyruvate + NADH + H+ (R01388, EC 1.1.1.26, 1.1.1.81). Catalysed by glyoxylate reductase: SFHH103_03675; glyoxylate/hydroxypyruvate reductase: SFHH103_03651, SFHH103_06180. Alternatively: D-Glycerate + NADP+ <=> Hydroxypyruvate + NADPH + H+ (R01392, EC 1.1.1.79, 1.1.1.81). Catalysed by glyoxylate/hydroxypyruvate reductase: SFHH103_03651, SFHH103_06180.
9. D-Glycerate <=> 3-Phospho-D-glycerate. Reaction R01514. No gene is listed for this step.
10. From the product of step 7: Glycine <=> Ammonia. Glycine + Tetrahydrofolate + NAD+ <=> 5,10-Methylenetetrahydrofolate + Ammonia + CO2 + NADH + H+ (R01221, EC 1.4.1.27). Catalysed by glycine cleavage system P protein (glycine dehydrogenase): gcvP (SFHH103_01441); dihydrolipoyl dehydrogenase: lpda1 (SFHH103_01173), lpdA2 (SFHH103_03001), lpda3 (SFHH103_03154); glycine cleavage system T protein (aminomethyltransferase): gcvt3 (SFHH103_01443); glycine cleavage system H protein: gcvH (SFHH103_01442).

Heme biosynthesis, plants and bacteria, glutamate => heme (module M00121, partly present):
1. L-Glutamate <=> L-Glutamyl-tRNA(Glu). tRNA(Glu) + L-Glutamate + ATP <=> L-Glutamyl-tRNA(Glu) + Diphosphate + AMP (R05578, EC 6.1.1.17). Catalysed by glutamyl-tRNA synthetase: gltx3 (SFHH103_02968).
2. L-Glutamyl-tRNA(Glu) <=> (S)-4-Amino-5-oxopentanoate. Reaction R04109. No gene is listed for this step.
3. (S)-4-Amino-5-oxopentanoate <=> 5-Aminolevulinate. 5-Aminolevulinate <=> (S)-4-Amino-5-oxopentanoate (R02272, EC 5.4.3.8). Catalysed by glutamate-1-semialdehyde 2,1-aminomutase: hemL (SFHH103_05704), atrB (SFHH103_06240).
4. 5-Aminolevulinate <=> Porphobilinogen. 2 5-Aminolevulinate <=> Porphobilinogen + 2 H2O (R00036, EC 4.2.1.24). Catalysed by porphobilinogen synthase: hemB (SFHH103_00885).
5. Porphobilinogen <=> Hydroxymethylbilane. 4 Porphobilinogen + H2O <=> Hydroxymethylbilane + 4 Ammonia (R00084, EC 2.5.1.61). Catalysed by hydroxymethylbilane synthase: hemC (SFHH103_03234).
6. Hydroxymethylbilane <=> Uroporphyrinogen III. Hydroxymethylbilane <=> Uroporphyrinogen III + H2O (R03165, EC 4.2.1.75). Catalysed by uroporphyrinogen-III synthase: hemD (SFHH103_03233).
7. Uroporphyrinogen III <=> Coproporphyrinogen III. Uroporphyrinogen III <=> Coproporphyrinogen III + 4 CO2 (R03197, EC 4.1.1.37). Catalysed by uroporphyrinogen decarboxylase: hemE (SFHH103_03498).
8. Coproporphyrinogen III <=> Protoporphyrinogen IX. Coproporphyrinogen III + Oxygen <=> Protoporphyrinogen IX + 2 CO2 + 2 H2O (R03220, EC 1.3.3.3). Catalysed by coproporphyrinogen III oxidase: hemF (SFHH103_01561). Alternatively: Coproporphyrinogen III + 2 S-Adenosyl-L-methionine <=> Protoporphyrinogen IX + 2 CO2 + 2 L-Methionine + 2 5'-Deoxyadenosine (R06895, EC 1.3.98.3). Catalysed by oxygen-independent coproporphyrinogen III oxidase: hemN (SFHH103_00924).
9. Protoporphyrinogen IX => Protoporphyrin. Protoporphyrinogen IX + 3 Acceptor <=> Protoporphyrin + 3 Reduced acceptor (R12605, EC 1.3.99.-). Catalysed by protoporphyrinogen IX oxidase: SFHH103_03497.
10. Protoporphyrin <=> Heme. Protoporphyrin + Fe2+ <=> Heme + 2 H+ (R00310, EC 4.98.1.1). Catalysed by protoporphyrin/coproporphyrin ferrochelatase: hemH (SFHH103_02860).

Riboflavin biosynthesis, plants and bacteria, GTP => riboflavin/FMN/FAD (module M00125, partly present):
1. GTP <=> 2,5-Diamino-6-(5-phospho-D-ribosylamino)pyrimidin-4(3H)-one. GTP + 4 H2O <=> Formate + 2,5-Diamino-6-(5-phospho-D-ribosylamino)pyrimidin-4(3H)-one + 2 Orthophosphate (R00425, EC 3.5.4.25). Catalysed by 3,4-dihydroxy 2-butanone 4-phosphate synthase / GTP cyclohydrolase II: ribA (SFHH103_00579).
2. 2,5-Diamino-6-(5-phospho-D-ribosylamino)pyrimidin-4(3H)-one <=> 5-Amino-6-(5'-phosphoribosylamino)uracil. 2,5-Diamino-6-(5-phospho-D-ribosylamino)pyrimidin-4(3H)-one + H2O <=> 5-Amino-6-(5'-phosphoribosylamino)uracil + Ammonia (R03459, EC 3.5.4.26). Catalysed by diaminohydroxyphosphoribosylaminopyrimidine deaminase / 5-amino-6-(5-phosphoribosylamino)uracil reductase: ribD (SFHH103_00891).
3. 5-Amino-6-(5'-phosphoribosylamino)uracil <=> 5-Amino-6-(5'-phospho-D-ribitylamino)uracil. 5-Amino-6-(5'-phospho-D-ribitylamino)uracil + NADP+ <=> 5-Amino-6-(5'-phosphoribosylamino)uracil + NADPH + H+ (R03458, EC 1.1.1.193). Catalysed by diaminohydroxyphosphoribosylaminopyrimidine deaminase / 5-amino-6-(5-phosphoribosylamino)uracil reductase: ribD.
4. 5-Amino-6-(5'-phospho-D-ribitylamino)uracil <=> 5-Amino-6-(1-D-ribitylamino)uracil. Reaction R07280. No gene is listed for this step.
5. New starting compound: D-Ribulose 5-phosphate <=> L-3,4-Dihydroxybutan-2-one 4-phosphate. D-Ribulose 5-phosphate <=> L-3,4-Dihydroxybutan-2-one 4-phosphate + Formate (R07281, EC 4.1.99.12). Catalysed by 3,4-dihydroxy 2-butanone 4-phosphate synthase: ribBA (SFHH103_05813); 3,4-dihydroxy 2-butanone 4-phosphate synthase / GTP cyclohydrolase II: ribA.
6. 5-Amino-6-(1-D-ribitylamino)uracil + L-3,4-Dihydroxybutan-2-one 4-phosphate <=> 6,7-Dimethyl-8-(D-ribityl)lumazine. 5-Amino-6-(1-D-ribitylamino)uracil + L-3,4-Dihydroxybutan-2-one 4-phosphate <=> 6,7-Dimethyl-8-(D-ribityl)lumazine + 2 H2O + Orthophosphate (R04457, EC 2.5.1.78). Catalysed by 6,7-dimethyl-8-ribityllumazine synthase: ribh1 (SFHH103_00896), ribh3 (SFHH103_02050).
7. 6,7-Dimethyl-8-(D-ribityl)lumazine <=> Riboflavin. 2 6,7-Dimethyl-8-(D-ribityl)lumazine <=> Riboflavin + 5-Amino-6-(1-D-ribitylamino)uracil (R00066, EC 2.5.1.9). Catalysed by riboflavin synthase: ribE (SFHH103_00892).
8. Riboflavin <=> FMN. ATP + Riboflavin <=> ADP + FMN (R00549, EC 2.7.1.26). Catalysed by riboflavin kinase / FMN adenylyltransferase: ribF (SFHH103_00480).
9. FMN <=> FAD. ATP + FMN <=> Diphosphate + FAD (R00161, EC 2.7.7.2). Catalysed by riboflavin kinase / FMN adenylyltransferase: ribF.

C5 isoprenoid biosynthesis, non-mevalonate pathway (module M00096, partly present):
1. D-Glyceraldehyde 3-phosphate + Pyruvate <=> 1-Deoxy-D-xylulose 5-phosphate. Pyruvate + D-Glyceraldehyde 3-phosphate <=> 1-Deoxy-D-xylulose 5-phosphate + CO2 (R05636, EC 2.2.1.7). Catalysed by 1-deoxy-D-xylulose-5-phosphate synthase: dxs (SFHH103_00558).
2. 1-Deoxy-D-xylulose 5-phosphate <=> 2-C-Methyl-D-erythritol 4-phosphate. 2-C-Methyl-D-erythritol 4-phosphate + NADP+ <=> 1-Deoxy-D-xylulose 5-phosphate + NADPH + H+ (R05688, EC 1.1.1.267). Catalysed by 1-deoxy-D-xylulose-5-phosphate reductoisomerase: dxr (SFHH103_03094).
3. 2-C-Methyl-D-erythritol 4-phosphate <=> 4-(Cytidine 5'-diphospho)-2-C-methyl-D-erythritol. 2-C-Methyl-D-erythritol 4-phosphate + CTP <=> 4-(Cytidine 5'-diphospho)-2-C-methyl-D-erythritol + Diphosphate (R05633, EC 2.7.7.60). Catalysed by 2-C-methyl-D-erythritol 4-phosphate cytidylyltransferase / 2-C-methyl-D-erythritol 2,4-cyclodiphosphate synthase: ispF (SFHH103_01180).
4. 4-(Cytidine 5'-diphospho)-2-C-methyl-D-erythritol <=> 2-Phospho-4-(cytidine 5'-diphospho)-2-C-methyl-D-erythritol. 4-(Cytidine 5'-diphospho)-2-C-methyl-D-erythritol + ATP <=> 2-Phospho-4-(cytidine 5'-diphospho)-2-C-methyl-D-erythritol + ADP (R05634, EC 2.7.1.148). Catalysed by 4-diphosphocytidyl-2-C-methyl-D-erythritol kinase: ispE (SFHH103_00522).
5. 2-Phospho-4-(cytidine 5'-diphospho)-2-C-methyl-D-erythritol <=> 2-C-Methyl-D-erythritol 2,4-cyclodiphosphate. 2-Phospho-4-(cytidine 5'-diphospho)-2-C-methyl-D-erythritol <=> 2-C-Methyl-D-erythritol 2,4-cyclodiphosphate + CMP (R05637, EC 4.6.1.12). Catalysed by 2-C-methyl-D-erythritol 4-phosphate cytidylyltransferase / 2-C-methyl-D-erythritol 2,4-cyclodiphosphate synthase: ispF.
6. 2-C-Methyl-D-erythritol 2,4-cyclodiphosphate <=> 1-Hydroxy-2-methyl-2-butenyl 4-diphosphate. 2-C-Methyl-D-erythritol 2,4-cyclodiphosphate + 2 Reduced ferredoxin <=> 1-Hydroxy-2-methyl-2-butenyl 4-diphosphate + H2O + 2 Oxidized ferredoxin (R08689, EC 1.17.7.1). Catalysed by (E)-4-hydroxy-3-methylbut-2-enyl-diphosphate synthase: ispG (SFHH103_03298). Alternatively: 1-Hydroxy-2-methyl-2-butenyl 4-diphosphate + H2O + Oxidized flavodoxin <=> 2-C-Methyl-D-erythritol 2,4-cyclodiphosphate + Reduced flavodoxin (R10859, EC 1.17.7.3). Catalysed by (E)-4-hydroxy-3-methylbut-2-enyl-diphosphate synthase: ispG.
7. 1-Hydroxy-2-methyl-2-butenyl 4-diphosphate <=> Isopentenyl diphosphate. 1-Hydroxy-2-methyl-2-butenyl 4-diphosphate + 2 Reduced ferredoxin + 2 H+ <=> Isopentenyl diphosphate + 2 Oxidized ferredoxin + H2O (R05884, EC 1.17.7.4). Catalysed by 4-hydroxy-3-methylbut-2-en-1-yl diphosphate reductase: lytB (SFHH103_00589).
8. Isopentenyl diphosphate <=> Dimethylallyl diphosphate. Reaction R01123. No gene is listed for this step.

Lysine biosynthesis, DAP aminotransferase pathway, aspartate => lysine (module M00527, partly present):
1. L-Aspartate <=> 4-Phospho-L-aspartate. Reaction R00480 (lysC), as in step 1 of module M00018.
2. 4-Phospho-L-aspartate <=> L-Aspartate 4-semialdehyde. Reaction R02291 (SFHH103_03469), as in step 2 of module M00018.
3. L-Aspartate 4-semialdehyde <=> (2S,4S)-4-Hydroxy-2,3,4,5-tetrahydrodipicolinate. L-Aspartate 4-semialdehyde + Pyruvate <=> (2S,4S)-4-Hydroxy-2,3,4,5-tetrahydrodipicolinate + H2O (R10147, EC 4.3.3.7). Catalysed by 4-hydroxy-tetrahydrodipicolinate synthase: SFHH103_03028, SFHH103_04922, SFHH103_05015, SFHH103_05084, dapA (SFHH103_05500), SFHH103_06350, dapA (SFHH103_06824).
4. (2S,4S)-4-Hydroxy-2,3,4,5-tetrahydrodipicolinate <=> 2,3,4,5-Tetrahydrodipicolinate. 2,3,4,5-Tetrahydrodipicolinate + NAD+ + H2O <=> (2S,4S)-4-Hydroxy-2,3,4,5-tetrahydrodipicolinate + NADH + H+ (R04198, EC 1.17.1.8). Catalysed by 4-hydroxy-tetrahydrodipicolinate reductase: dapB (SFHH103_03660). Alternatively: 2,3,4,5-Tetrahydrodipicolinate + NADP+ + H2O <=> (2S,4S)-4-Hydroxy-2,3,4,5-tetrahydrodipicolinate + NADPH + H+ (R04199, EC 1.17.1.8). Catalysed by 4-hydroxy-tetrahydrodipicolinate reductase: dapB.
5. 2,3,4,5-Tetrahydrodipicolinate <=> LL-2,6-Diaminoheptanedioate. Reaction R07613. No gene is listed for this step.
6. LL-2,6-Diaminoheptanedioate <=> meso-2,6-Diaminoheptanedioate (R02735, EC 5.1.1.7). Catalysed by diaminopimelate epimerase: dapF (SFHH103_03250).
7. meso-2,6-Diaminoheptanedioate <=> L-Lysine. meso-2,6-Diaminoheptanedioate <=> L-Lysine + CO2 (R00451, EC 4.1.1.20). Catalysed by diaminopimelate decarboxylase: lysA (SFHH103_02621), SFHH103_04076.

Siroheme biosynthesis, glutamyl-tRNA => siroheme (module M00846, partly present):
1. L-Glutamyl-tRNA(Glu) <=> (S)-4-Amino-5-oxopentanoate. Reaction R04109. No gene is listed for this step.
2. (S)-4-Amino-5-oxopentanoate <=> 5-Aminolevulinate. Reaction R02272 (hemL, atrB), as in step 3 of module M00121.
3. 5-Aminolevulinate <=> Porphobilinogen. Reaction R00036 (hemB), as in step 4 of module M00121.
4. Porphobilinogen <=> Hydroxymethylbilane. Reaction R00084 (hemC), as in step 5 of module M00121.
5. Hydroxymethylbilane <=> Uroporphyrinogen III. Reaction R03165 (hemD), as in step 6 of module M00121.
6. Uroporphyrinogen III <=> Precorrin 2. 2 S-Adenosyl-L-methionine + Uroporphyrinogen III <=> 2 S-Adenosyl-L-homocysteine + Precorrin 2 (R03194, EC 2.1.1.107). Catalysed by uroporphyrin-III C-methyltransferase / precorrin-2 dehydrogenase / sirohydrochlorin ferrochelatase: cysG (SFHH103_01191), cysG (SFHH103_06021); uroporphyrin-III C-methyltransferase: cobA (SFHH103_01743).
7. Precorrin 2 <=> Sirohydrochlorin. Precorrin 2 + NAD+ <=> Sirohydrochlorin + NADH + H+ (R03947, EC 1.3.1.76). Catalysed by uroporphyrin-III C-methyltransferase / precorrin-2 dehydrogenase / sirohydrochlorin ferrochelatase: cysG.
8. Sirohydrochlorin <=> Siroheme. Siroheme + 2 H+ <=> Fe2+ + Sirohydrochlorin (R02864, EC 4.99.1.4). Catalysed by uroporphyrin-III C-methyltransferase / precorrin-2 dehydrogenase / sirohydrochlorin ferrochelatase: cysG.

Ubiquinone biosynthesis, O2-independent, prokaryotes, chorismate (+ polyprenyl-PP) => ubiquinol (module M00989, partly present):
1. Chorismate <=> 4-Hydroxybenzoate. Reaction R01302. No gene is listed for this step.
